One subsystem of Model Exported from COBRA Toolbox (emilpaulitz/PCM), a genome-scale metabolic model of an organism or community that the file does not name: 4 reactions and 4 genes.

1. Gln synthetase, EC 6.3.1.2
   Adenosine 5-triphosphate + Glutamate + Ammonia => Adenosine 5-diphosphate + Orthophosphate + Glutamine + H+, proton  (chloroplast)
   Genes: ATBay_0_5G35890

2. L-glutamate:ferredoxin oxidoreductase (transaminating), EC 1.4.7.1
   alpha-Ketoglutarate, 2-Oxoglutarate + Glutamine + 2 H+, proton + 2 Reduced ferredoxin => 2 Glutamate + 2 Oxidized ferredoxin  (chloroplast)
   Genes: ATBay_0_2G40510

3. L-glutamate:ferredoxin oxidoreductase (transaminating), EC 1.4.7.1
   alpha-Ketoglutarate, 2-Oxoglutarate + Glutamine + 2 H+, proton + 2 Reduced ferredoxin => 2 Glutamate + 2 Oxidized ferredoxin  (chloroplast)
   Genes: ATBay_0_5G13020

4. L-glutamate:ferredoxin oxidoreductase (transaminating), EC 1.4.7.1
   alpha-Ketoglutarate, 2-Oxoglutarate + Glutamine + 2 H+, proton + 2 Reduced ferredoxin => 2 Glutamate + 2 Oxidized ferredoxin  (chloroplast)
   Genes: ATBay_0_5G52120

Subsystem: MetaCyc:ammonia assimilation cycle II